Patatin-like phospholipase domain-containing protein 3 (gene PNPLA3, UniProt Q9NST1, HMDBP00232, locus 22q13.31); also called Acylglycerol O-acyltransferase, Adiponutrin, Calcium-independent phospholipase A2-epsilon, iPLA2-epsilon (part 22 of 28)

Organism: Homo sapiens

Associated metabolites:
TG(18:3(6Z,9Z,12Z)/20:4(8Z,11Z,14Z,17Z)/18:3(9Z,12Z,15Z)); TG(18:3(6Z,9Z,12Z)/20:4(8Z,11Z,14Z,17Z)/18:4(6Z,9Z,12Z,15Z)); TG(18:3(6Z,9Z,12Z)/20:4(8Z,11Z,14Z,17Z)/20:4(8Z,11Z,14Z,17Z)); TG(18:3(6Z,9Z,12Z)/20:4(8Z,11Z,14Z,17Z)/20:5(5Z,8Z,11Z,14Z,17Z)); TG(18:3(6Z,9Z,12Z)/20:4(8Z,11Z,14Z,17Z)/22:5(7Z,10Z,13Z,16Z,19Z)); TG(18:3(6Z,9Z,12Z)/20:4(8Z,11Z,14Z,17Z)/22:6(4Z,7Z,10Z,13Z,16Z,19Z)); TG(18:3(6Z,9Z,12Z)/20:4(8Z,11Z,14Z,17Z)/O-18:0); TG(18:3(6Z,9Z,12Z)/20:5(5Z,8Z,11Z,14Z,17Z)/18:3(6Z,9Z,12Z)); TG(18:3(6Z,9Z,12Z)/20:5(5Z,8Z,11Z,14Z,17Z)/20:2n6); TG(18:3(6Z,9Z,12Z)/20:5(5Z,8Z,11Z,14Z,17Z)/20:3n6); TG(18:3(6Z,9Z,12Z)/20:5(5Z,8Z,11Z,14Z,17Z)/20:4(5Z,8Z,11Z,14Z)); TG(18:3(6Z,9Z,12Z)/20:5(5Z,8Z,11Z,14Z,17Z)/22:2(13Z,16Z)); TG(18:3(6Z,9Z,12Z)/20:5(5Z,8Z,11Z,14Z,17Z)/22:4(7Z,10Z,13Z,16Z)); TG(18:3(6Z,9Z,12Z)/20:5(5Z,8Z,11Z,14Z,17Z)/22:5(4Z,7Z,10Z,13Z,16Z)); TG(18:3(6Z,9Z,12Z)/20:5(5Z,8Z,11Z,14Z,17Z)/18:3(9Z,12Z,15Z)); TG(18:3(6Z,9Z,12Z)/20:5(5Z,8Z,11Z,14Z,17Z)/18:4(6Z,9Z,12Z,15Z)); TG(18:3(6Z,9Z,12Z)/20:5(5Z,8Z,11Z,14Z,17Z)/20:4(8Z,11Z,14Z,17Z)); TG(18:3(6Z,9Z,12Z)/20:5(5Z,8Z,11Z,14Z,17Z)/20:5(5Z,8Z,11Z,14Z,17Z)); TG(18:3(6Z,9Z,12Z)/20:5(5Z,8Z,11Z,14Z,17Z)/22:5(7Z,10Z,13Z,16Z,19Z)); TG(18:3(6Z,9Z,12Z)/20:5(5Z,8Z,11Z,14Z,17Z)/22:6(4Z,7Z,10Z,13Z,16Z,19Z)); TG(18:3(6Z,9Z,12Z)/20:5(5Z,8Z,11Z,14Z,17Z)/O-18:0); TG(18:3(6Z,9Z,12Z)/22:5(7Z,10Z,13Z,16Z,19Z)/18:3(6Z,9Z,12Z)); TG(18:3(6Z,9Z,12Z)/22:5(7Z,10Z,13Z,16Z,19Z)/20:2n6); TG(18:3(6Z,9Z,12Z)/22:5(7Z,10Z,13Z,16Z,19Z)/20:3n6); TG(18:3(6Z,9Z,12Z)/22:5(7Z,10Z,13Z,16Z,19Z)/20:4(5Z,8Z,11Z,14Z)); TG(18:3(6Z,9Z,12Z)/22:5(7Z,10Z,13Z,16Z,19Z)/22:2(13Z,16Z)); TG(18:3(6Z,9Z,12Z)/22:5(7Z,10Z,13Z,16Z,19Z)/22:4(7Z,10Z,13Z,16Z)); TG(18:3(6Z,9Z,12Z)/22:5(7Z,10Z,13Z,16Z,19Z)/22:5(4Z,7Z,10Z,13Z,16Z)); TG(18:3(6Z,9Z,12Z)/22:5(7Z,10Z,13Z,16Z,19Z)/18:3(9Z,12Z,15Z)); TG(18:3(6Z,9Z,12Z)/22:5(7Z,10Z,13Z,16Z,19Z)/18:4(6Z,9Z,12Z,15Z)); TG(18:3(6Z,9Z,12Z)/22:5(7Z,10Z,13Z,16Z,19Z)/20:4(8Z,11Z,14Z,17Z)); TG(18:3(6Z,9Z,12Z)/22:5(7Z,10Z,13Z,16Z,19Z)/20:5(5Z,8Z,11Z,14Z,17Z)); TG(18:3(6Z,9Z,12Z)/22:5(7Z,10Z,13Z,16Z,19Z)/22:5(7Z,10Z,13Z,16Z,19Z)); TG(18:3(6Z,9Z,12Z)/22:5(7Z,10Z,13Z,16Z,19Z)/22:6(4Z,7Z,10Z,13Z,16Z,19Z)); TG(18:3(6Z,9Z,12Z)/22:5(7Z,10Z,13Z,16Z,19Z)/O-18:0); TG(18:3(6Z,9Z,12Z)/22:6(4Z,7Z,10Z,13Z,16Z,19Z)/18:3(6Z,9Z,12Z)); TG(18:3(6Z,9Z,12Z)/22:6(4Z,7Z,10Z,13Z,16Z,19Z)/20:2n6); TG(18:3(6Z,9Z,12Z)/22:6(4Z,7Z,10Z,13Z,16Z,19Z)/20:3n6); TG(18:3(6Z,9Z,12Z)/22:6(4Z,7Z,10Z,13Z,16Z,19Z)/20:4(5Z,8Z,11Z,14Z)); TG(18:3(6Z,9Z,12Z)/22:6(4Z,7Z,10Z,13Z,16Z,19Z)/22:2(13Z,16Z)); TG(18:3(6Z,9Z,12Z)/22:6(4Z,7Z,10Z,13Z,16Z,19Z)/22:4(7Z,10Z,13Z,16Z)); TG(18:3(6Z,9Z,12Z)/22:6(4Z,7Z,10Z,13Z,16Z,19Z)/22:5(4Z,7Z,10Z,13Z,16Z)); TG(18:3(6Z,9Z,12Z)/22:6(4Z,7Z,10Z,13Z,16Z,19Z)/18:3(9Z,12Z,15Z)); TG(18:3(6Z,9Z,12Z)/22:6(4Z,7Z,10Z,13Z,16Z,19Z)/18:4(6Z,9Z,12Z,15Z)); TG(18:3(6Z,9Z,12Z)/22:6(4Z,7Z,10Z,13Z,16Z,19Z)/20:4(8Z,11Z,14Z,17Z)); TG(18:3(6Z,9Z,12Z)/22:6(4Z,7Z,10Z,13Z,16Z,19Z)/20:5(5Z,8Z,11Z,14Z,17Z)); TG(18:3(6Z,9Z,12Z)/22:6(4Z,7Z,10Z,13Z,16Z,19Z)/22:5(7Z,10Z,13Z,16Z,19Z)); TG(18:3(6Z,9Z,12Z)/22:6(4Z,7Z,10Z,13Z,16Z,19Z)/22:6(4Z,7Z,10Z,13Z,16Z,19Z)); TG(18:3(6Z,9Z,12Z)/22:6(4Z,7Z,10Z,13Z,16Z,19Z)/O-18:0); TG(18:3(6Z,9Z,12Z)/O-18:0/18:3(6Z,9Z,12Z)); TG(18:3(6Z,9Z,12Z)/O-18:0/20:2n6); TG(18:3(6Z,9Z,12Z)/O-18:0/20:3n6); TG(18:3(6Z,9Z,12Z)/O-18:0/20:4(5Z,8Z,11Z,14Z)); TG(18:3(6Z,9Z,12Z)/O-18:0/22:2(13Z,16Z)); TG(18:3(6Z,9Z,12Z)/O-18:0/22:4(7Z,10Z,13Z,16Z)); TG(18:3(6Z,9Z,12Z)/O-18:0/22:5(4Z,7Z,10Z,13Z,16Z)); TG(18:3(6Z,9Z,12Z)/O-18:0/18:3(9Z,12Z,15Z)); TG(18:3(6Z,9Z,12Z)/O-18:0/18:4(6Z,9Z,12Z,15Z)); TG(18:3(6Z,9Z,12Z)/O-18:0/20:4(8Z,11Z,14Z,17Z)); TG(18:3(6Z,9Z,12Z)/O-18:0/20:5(5Z,8Z,11Z,14Z,17Z)); TG(18:3(6Z,9Z,12Z)/O-18:0/22:5(7Z,10Z,13Z,16Z,19Z)); TG(18:3(6Z,9Z,12Z)/O-18:0/22:6(4Z,7Z,10Z,13Z,16Z,19Z)); TG(20:2n6/14:0/20:2n6); TG(20:2n6/14:0/20:3n6); TG(20:2n6/14:0/20:4(5Z,8Z,11Z,14Z)); TG(20:2n6/14:0/22:2(13Z,16Z)); TG(20:2n6/14:0/22:4(7Z,10Z,13Z,16Z)); TG(20:2n6/14:0/22:5(4Z,7Z,10Z,13Z,16Z)); TG(20:2n6/14:0/18:3(9Z,12Z,15Z)); TG(20:2n6/14:0/18:4(6Z,9Z,12Z,15Z)); TG(20:2n6/14:0/20:4(8Z,11Z,14Z,17Z)); TG(20:2n6/14:0/20:5(5Z,8Z,11Z,14Z,17Z)); TG(20:2n6/14:0/22:5(7Z,10Z,13Z,16Z,19Z)); TG(20:2n6/14:0/22:6(4Z,7Z,10Z,13Z,16Z,19Z)); TG(20:2n6/14:0/O-18:0); TG(20:2n6/15:0/20:2n6); TG(20:2n6/15:0/20:3n6); TG(20:2n6/15:0/20:4(5Z,8Z,11Z,14Z)); TG(20:2n6/15:0/22:2(13Z,16Z)); TG(20:2n6/15:0/22:4(7Z,10Z,13Z,16Z)); TG(20:2n6/15:0/22:5(4Z,7Z,10Z,13Z,16Z)); TG(20:2n6/15:0/18:3(9Z,12Z,15Z)); TG(20:2n6/15:0/18:4(6Z,9Z,12Z,15Z)); TG(20:2n6/15:0/20:4(8Z,11Z,14Z,17Z)); TG(20:2n6/15:0/20:5(5Z,8Z,11Z,14Z,17Z)); TG(20:2n6/15:0/22:5(7Z,10Z,13Z,16Z,19Z)); TG(20:2n6/15:0/22:6(4Z,7Z,10Z,13Z,16Z,19Z)); TG(20:2n6/15:0/O-18:0); TG(20:2n6/16:0/20:2n6); TG(20:2n6/16:0/20:3n6); TG(20:2n6/16:0/20:4(5Z,8Z,11Z,14Z)); TG(20:2n6/16:0/22:2(13Z,16Z)); TG(20:2n6/16:0/22:4(7Z,10Z,13Z,16Z)); TG(20:2n6/16:0/22:5(4Z,7Z,10Z,13Z,16Z)); TG(20:2n6/16:0/18:3(9Z,12Z,15Z)); TG(20:2n6/16:0/18:4(6Z,9Z,12Z,15Z)); TG(20:2n6/16:0/20:4(8Z,11Z,14Z,17Z)); TG(20:2n6/16:0/20:5(5Z,8Z,11Z,14Z,17Z)); TG(20:2n6/16:0/22:5(7Z,10Z,13Z,16Z,19Z)); TG(20:2n6/16:0/22:6(4Z,7Z,10Z,13Z,16Z,19Z)); TG(20:2n6/16:0/O-18:0); TG(20:2n6/18:0/20:2n6); TG(20:2n6/18:0/20:3n6); TG(20:2n6/18:0/20:4(5Z,8Z,11Z,14Z)); TG(20:2n6/18:0/22:2(13Z,16Z)); TG(20:2n6/18:0/22:4(7Z,10Z,13Z,16Z)); TG(20:2n6/18:0/22:5(4Z,7Z,10Z,13Z,16Z)); TG(20:2n6/18:0/18:3(9Z,12Z,15Z)); TG(20:2n6/18:0/18:4(6Z,9Z,12Z,15Z)); TG(20:2n6/18:0/20:4(8Z,11Z,14Z,17Z)); TG(20:2n6/18:0/20:5(5Z,8Z,11Z,14Z,17Z)); TG(20:2n6/18:0/22:5(7Z,10Z,13Z,16Z,19Z)); TG(20:2n6/18:0/22:6(4Z,7Z,10Z,13Z,16Z,19Z)); TG(20:2n6/18:0/O-18:0); TG(20:2n6/20:0/20:2n6); TG(20:2n6/20:0/20:3n6); TG(20:2n6/20:0/20:4(5Z,8Z,11Z,14Z)); TG(20:2n6/20:0/22:2(13Z,16Z)); TG(20:2n6/20:0/22:4(7Z,10Z,13Z,16Z)); TG(20:2n6/20:0/22:5(4Z,7Z,10Z,13Z,16Z)); TG(20:2n6/20:0/18:3(9Z,12Z,15Z)); TG(20:2n6/20:0/18:4(6Z,9Z,12Z,15Z)); TG(20:2n6/20:0/20:4(8Z,11Z,14Z,17Z)); TG(20:2n6/20:0/20:5(5Z,8Z,11Z,14Z,17Z)); TG(20:2n6/20:0/22:5(7Z,10Z,13Z,16Z,19Z)); TG(20:2n6/20:0/22:6(4Z,7Z,10Z,13Z,16Z,19Z)); TG(20:2n6/20:0/O-18:0); TG(20:2n6/22:0/20:2n6); TG(20:2n6/22:0/20:3n6); TG(20:2n6/22:0/20:4(5Z,8Z,11Z,14Z)); TG(20:2n6/22:0/22:2(13Z,16Z)); TG(20:2n6/22:0/22:4(7Z,10Z,13Z,16Z)); TG(20:2n6/22:0/22:5(4Z,7Z,10Z,13Z,16Z)); TG(20:2n6/22:0/18:3(9Z,12Z,15Z)); TG(20:2n6/22:0/18:4(6Z,9Z,12Z,15Z)); TG(20:2n6/22:0/20:4(8Z,11Z,14Z,17Z)); TG(20:2n6/22:0/20:5(5Z,8Z,11Z,14Z,17Z)); TG(20:2n6/22:0/22:5(7Z,10Z,13Z,16Z,19Z)); TG(20:2n6/22:0/22:6(4Z,7Z,10Z,13Z,16Z,19Z)); TG(20:2n6/22:0/O-18:0); TG(20:2n6/24:0/20:2n6); TG(20:2n6/24:0/20:3n6); TG(20:2n6/24:0/20:4(5Z,8Z,11Z,14Z)); TG(20:2n6/24:0/22:2(13Z,16Z)); TG(20:2n6/24:0/22:4(7Z,10Z,13Z,16Z)); TG(20:2n6/24:0/22:5(4Z,7Z,10Z,13Z,16Z)); TG(20:2n6/24:0/18:3(9Z,12Z,15Z)); TG(20:2n6/24:0/18:4(6Z,9Z,12Z,15Z)); TG(20:2n6/24:0/20:4(8Z,11Z,14Z,17Z)); TG(20:2n6/24:0/20:5(5Z,8Z,11Z,14Z,17Z)); TG(20:2n6/24:0/22:5(7Z,10Z,13Z,16Z,19Z)); TG(20:2n6/24:0/22:6(4Z,7Z,10Z,13Z,16Z,19Z)); TG(20:2n6/24:0/O-18:0); TG(20:2n6/14:1(9Z)/20:2n6); TG(20:2n6/14:1(9Z)/20:3n6); TG(20:2n6/14:1(9Z)/20:4(5Z,8Z,11Z,14Z)); TG(20:2n6/14:1(9Z)/22:2(13Z,16Z)); TG(20:2n6/14:1(9Z)/22:4(7Z,10Z,13Z,16Z)); TG(20:2n6/14:1(9Z)/22:5(4Z,7Z,10Z,13Z,16Z)); TG(20:2n6/14:1(9Z)/18:3(9Z,12Z,15Z)); TG(20:2n6/14:1(9Z)/18:4(6Z,9Z,12Z,15Z)); TG(20:2n6/14:1(9Z)/20:4(8Z,11Z,14Z,17Z)); TG(20:2n6/14:1(9Z)/20:5(5Z,8Z,11Z,14Z,17Z)); TG(20:2n6/14:1(9Z)/22:5(7Z,10Z,13Z,16Z,19Z)); TG(20:2n6/14:1(9Z)/22:6(4Z,7Z,10Z,13Z,16Z,19Z)); TG(20:2n6/14:1(9Z)/O-18:0); TG(20:2n6/16:1(9Z)/20:2n6); TG(20:2n6/16:1(9Z)/20:3n6); TG(20:2n6/16:1(9Z)/20:4(5Z,8Z,11Z,14Z)); TG(20:2n6/16:1(9Z)/22:2(13Z,16Z)); TG(20:2n6/16:1(9Z)/22:4(7Z,10Z,13Z,16Z)); TG(20:2n6/16:1(9Z)/22:5(4Z,7Z,10Z,13Z,16Z)); TG(20:2n6/16:1(9Z)/18:3(9Z,12Z,15Z)); TG(20:2n6/16:1(9Z)/18:4(6Z,9Z,12Z,15Z)); TG(20:2n6/16:1(9Z)/20:4(8Z,11Z,14Z,17Z)); TG(20:2n6/16:1(9Z)/20:5(5Z,8Z,11Z,14Z,17Z)); TG(20:2n6/16:1(9Z)/22:5(7Z,10Z,13Z,16Z,19Z)); TG(20:2n6/16:1(9Z)/22:6(4Z,7Z,10Z,13Z,16Z,19Z)); TG(20:2n6/16:1(9Z)/O-18:0); TG(20:2n6/18:1(11Z)/20:2n6); TG(20:2n6/18:1(11Z)/20:3n6); TG(20:2n6/18:1(11Z)/20:4(5Z,8Z,11Z,14Z)); TG(20:2n6/18:1(11Z)/22:2(13Z,16Z)); TG(20:2n6/18:1(11Z)/22:4(7Z,10Z,13Z,16Z)); TG(20:2n6/18:1(11Z)/22:5(4Z,7Z,10Z,13Z,16Z)); TG(20:2n6/18:1(11Z)/18:3(9Z,12Z,15Z)); TG(20:2n6/18:1(11Z)/18:4(6Z,9Z,12Z,15Z)); TG(20:2n6/18:1(11Z)/20:4(8Z,11Z,14Z,17Z)); TG(20:2n6/18:1(11Z)/20:5(5Z,8Z,11Z,14Z,17Z)); TG(20:2n6/18:1(11Z)/22:5(7Z,10Z,13Z,16Z,19Z)); TG(20:2n6/18:1(11Z)/22:6(4Z,7Z,10Z,13Z,16Z,19Z)); TG(20:2n6/18:1(11Z)/O-18:0); TG(20:2n6/18:1(9Z)/20:2n6); TG(20:2n6/18:1(9Z)/20:3n6); TG(20:2n6/18:1(9Z)/20:4(5Z,8Z,11Z,14Z)); TG(20:2n6/18:1(9Z)/22:2(13Z,16Z)); TG(20:2n6/18:1(9Z)/22:4(7Z,10Z,13Z,16Z)); TG(20:2n6/18:1(9Z)/22:5(4Z,7Z,10Z,13Z,16Z)); TG(20:2n6/18:1(9Z)/18:3(9Z,12Z,15Z)); TG(20:2n6/18:1(9Z)/18:4(6Z,9Z,12Z,15Z)); TG(20:2n6/18:1(9Z)/20:4(8Z,11Z,14Z,17Z)); TG(20:2n6/18:1(9Z)/20:5(5Z,8Z,11Z,14Z,17Z)); TG(20:2n6/18:1(9Z)/22:5(7Z,10Z,13Z,16Z,19Z)); TG(20:2n6/18:1(9Z)/22:6(4Z,7Z,10Z,13Z,16Z,19Z)); TG(20:2n6/18:1(9Z)/O-18:0); TG(20:2n6/20:1(11Z)/20:2n6); TG(20:2n6/20:1(11Z)/20:3n6); TG(20:2n6/20:1(11Z)/20:4(5Z,8Z,11Z,14Z)); TG(20:2n6/20:1(11Z)/22:2(13Z,16Z)); TG(20:2n6/20:1(11Z)/22:4(7Z,10Z,13Z,16Z)); TG(20:2n6/20:1(11Z)/22:5(4Z,7Z,10Z,13Z,16Z)); TG(20:2n6/20:1(11Z)/18:3(9Z,12Z,15Z)); TG(20:2n6/20:1(11Z)/18:4(6Z,9Z,12Z,15Z)); TG(20:2n6/20:1(11Z)/20:4(8Z,11Z,14Z,17Z)); TG(20:2n6/20:1(11Z)/20:5(5Z,8Z,11Z,14Z,17Z)); TG(20:2n6/20:1(11Z)/22:5(7Z,10Z,13Z,16Z,19Z)); TG(20:2n6/20:1(11Z)/22:6(4Z,7Z,10Z,13Z,16Z,19Z)); TG(20:2n6/20:1(11Z)/O-18:0); TG(20:2n6/20:3(5Z,8Z,11Z)/20:2n6); TG(20:2n6/20:3(5Z,8Z,11Z)/20:3n6); TG(20:2n6/20:3(5Z,8Z,11Z)/20:4(5Z,8Z,11Z,14Z)); TG(20:2n6/20:3(5Z,8Z,11Z)/22:2(13Z,16Z)); TG(20:2n6/20:3(5Z,8Z,11Z)/22:4(7Z,10Z,13Z,16Z)); TG(20:2n6/20:3(5Z,8Z,11Z)/22:5(4Z,7Z,10Z,13Z,16Z)); TG(20:2n6/20:3(5Z,8Z,11Z)/18:3(9Z,12Z,15Z)); TG(20:2n6/20:3(5Z,8Z,11Z)/18:4(6Z,9Z,12Z,15Z)); TG(20:2n6/20:3(5Z,8Z,11Z)/20:4(8Z,11Z,14Z,17Z)); TG(20:2n6/20:3(5Z,8Z,11Z)/20:5(5Z,8Z,11Z,14Z,17Z)); TG(20:2n6/20:3(5Z,8Z,11Z)/22:5(7Z,10Z,13Z,16Z,19Z)); TG(20:2n6/20:3(5Z,8Z,11Z)/22:6(4Z,7Z,10Z,13Z,16Z,19Z)); TG(20:2n6/20:3(5Z,8Z,11Z)/O-18:0); TG(20:2n6/22:1(13Z)/20:2n6); TG(20:2n6/22:1(13Z)/20:3n6); TG(20:2n6/22:1(13Z)/20:4(5Z,8Z,11Z,14Z)); TG(20:2n6/22:1(13Z)/22:2(13Z,16Z)); TG(20:2n6/22:1(13Z)/22:4(7Z,10Z,13Z,16Z)); TG(20:2n6/22:1(13Z)/22:5(4Z,7Z,10Z,13Z,16Z)); TG(20:2n6/22:1(13Z)/18:3(9Z,12Z,15Z)); TG(20:2n6/22:1(13Z)/18:4(6Z,9Z,12Z,15Z)); TG(20:2n6/22:1(13Z)/20:4(8Z,11Z,14Z,17Z)); TG(20:2n6/22:1(13Z)/20:5(5Z,8Z,11Z,14Z,17Z)); TG(20:2n6/22:1(13Z)/22:5(7Z,10Z,13Z,16Z,19Z)); TG(20:2n6/22:1(13Z)/22:6(4Z,7Z,10Z,13Z,16Z,19Z)); TG(20:2n6/22:1(13Z)/O-18:0); TG(20:2n6/24:1(15Z)/20:2n6); TG(20:2n6/24:1(15Z)/20:3n6); TG(20:2n6/24:1(15Z)/20:4(5Z,8Z,11Z,14Z)); TG(20:2n6/24:1(15Z)/22:2(13Z,16Z)); TG(20:2n6/24:1(15Z)/22:4(7Z,10Z,13Z,16Z)); TG(20:2n6/24:1(15Z)/22:5(4Z,7Z,10Z,13Z,16Z)); TG(20:2n6/24:1(15Z)/18:3(9Z,12Z,15Z)); TG(20:2n6/24:1(15Z)/18:4(6Z,9Z,12Z,15Z)); TG(20:2n6/24:1(15Z)/20:4(8Z,11Z,14Z,17Z)); TG(20:2n6/24:1(15Z)/20:5(5Z,8Z,11Z,14Z,17Z)); TG(20:2n6/24:1(15Z)/22:5(7Z,10Z,13Z,16Z,19Z)); TG(20:2n6/24:1(15Z)/22:6(4Z,7Z,10Z,13Z,16Z,19Z)); TG(20:2n6/24:1(15Z)/O-18:0); TG(20:2n6/18:2(9Z,12Z)/20:2n6); TG(20:2n6/18:2(9Z,12Z)/20:3n6); TG(20:2n6/18:2(9Z,12Z)/20:4(5Z,8Z,11Z,14Z)); TG(20:2n6/18:2(9Z,12Z)/22:2(13Z,16Z)); TG(20:2n6/18:2(9Z,12Z)/22:4(7Z,10Z,13Z,16Z)); TG(20:2n6/18:2(9Z,12Z)/22:5(4Z,7Z,10Z,13Z,16Z)); TG(20:2n6/18:2(9Z,12Z)/18:3(9Z,12Z,15Z)); TG(20:2n6/18:2(9Z,12Z)/18:4(6Z,9Z,12Z,15Z)); TG(20:2n6/18:2(9Z,12Z)/20:4(8Z,11Z,14Z,17Z)); TG(20:2n6/18:2(9Z,12Z)/20:5(5Z,8Z,11Z,14Z,17Z)); TG(20:2n6/18:2(9Z,12Z)/22:5(7Z,10Z,13Z,16Z,19Z)); TG(20:2n6/18:2(9Z,12Z)/22:6(4Z,7Z,10Z,13Z,16Z,19Z)); TG(20:2n6/18:2(9Z,12Z)/O-18:0); TG(20:2n6/18:3(6Z,9Z,12Z)/20:2n6); TG(20:2n6/18:3(6Z,9Z,12Z)/20:3n6); TG(20:2n6/18:3(6Z,9Z,12Z)/20:4(5Z,8Z,11Z,14Z)); TG(20:2n6/18:3(6Z,9Z,12Z)/22:2(13Z,16Z)); TG(20:2n6/18:3(6Z,9Z,12Z)/22:4(7Z,10Z,13Z,16Z)); TG(20:2n6/18:3(6Z,9Z,12Z)/22:5(4Z,7Z,10Z,13Z,16Z)); TG(20:2n6/18:3(6Z,9Z,12Z)/18:3(9Z,12Z,15Z)); TG(20:2n6/18:3(6Z,9Z,12Z)/18:4(6Z,9Z,12Z,15Z)); TG(20:2n6/18:3(6Z,9Z,12Z)/20:4(8Z,11Z,14Z,17Z)); TG(20:2n6/18:3(6Z,9Z,12Z)/20:5(5Z,8Z,11Z,14Z,17Z)); TG(20:2n6/18:3(6Z,9Z,12Z)/22:5(7Z,10Z,13Z,16Z,19Z)); TG(20:2n6/18:3(6Z,9Z,12Z)/22:6(4Z,7Z,10Z,13Z,16Z,19Z)); TG(20:2n6/18:3(6Z,9Z,12Z)/O-18:0); TG(20:2n6/20:2n6/20:2n6); TG(20:2n6/20:2n6/20:3n6); TG(20:2n6/20:2n6/20:4(5Z,8Z,11Z,14Z)); TG(20:2n6/20:2n6/22:2(13Z,16Z)); TG(20:2n6/20:2n6/22:4(7Z,10Z,13Z,16Z)); TG(20:2n6/20:2n6/22:5(4Z,7Z,10Z,13Z,16Z)); TG(20:2n6/20:2n6/18:3(9Z,12Z,15Z)); TG(20:2n6/20:2n6/18:4(6Z,9Z,12Z,15Z)); TG(20:2n6/20:2n6/20:4(8Z,11Z,14Z,17Z)); TG(20:2n6/20:2n6/20:5(5Z,8Z,11Z,14Z,17Z)); TG(20:2n6/20:2n6/22:5(7Z,10Z,13Z,16Z,19Z)); TG(20:2n6/20:2n6/22:6(4Z,7Z,10Z,13Z,16Z,19Z)); TG(20:2n6/20:2n6/O-18:0); TG(20:2n6/20:3n6/20:2n6); TG(20:2n6/20:3n6/20:3n6); TG(20:2n6/20:3n6/20:4(5Z,8Z,11Z,14Z)); TG(20:2n6/20:3n6/22:2(13Z,16Z)); TG(20:2n6/20:3n6/22:4(7Z,10Z,13Z,16Z)); TG(20:2n6/20:3n6/22:5(4Z,7Z,10Z,13Z,16Z)); TG(20:2n6/20:3n6/18:3(9Z,12Z,15Z)); TG(20:2n6/20:3n6/18:4(6Z,9Z,12Z,15Z)); TG(20:2n6/20:3n6/20:4(8Z,11Z,14Z,17Z)); TG(20:2n6/20:3n6/20:5(5Z,8Z,11Z,14Z,17Z)); TG(20:2n6/20:3n6/22:5(7Z,10Z,13Z,16Z,19Z)); TG(20:2n6/20:3n6/22:6(4Z,7Z,10Z,13Z,16Z,19Z)); TG(20:2n6/20:3n6/O-18:0); TG(20:2n6/20:4(5Z,8Z,11Z,14Z)/20:2n6); TG(20:2n6/20:4(5Z,8Z,11Z,14Z)/20:3n6); TG(20:2n6/20:4(5Z,8Z,11Z,14Z)/20:4(5Z,8Z,11Z,14Z)); TG(20:2n6/20:4(5Z,8Z,11Z,14Z)/22:2(13Z,16Z)); TG(20:2n6/20:4(5Z,8Z,11Z,14Z)/22:4(7Z,10Z,13Z,16Z)); TG(20:2n6/20:4(5Z,8Z,11Z,14Z)/22:5(4Z,7Z,10Z,13Z,16Z)); TG(20:2n6/20:4(5Z,8Z,11Z,14Z)/18:3(9Z,12Z,15Z)); TG(20:2n6/20:4(5Z,8Z,11Z,14Z)/18:4(6Z,9Z,12Z,15Z)); TG(20:2n6/20:4(5Z,8Z,11Z,14Z)/20:4(8Z,11Z,14Z,17Z)); TG(20:2n6/20:4(5Z,8Z,11Z,14Z)/20:5(5Z,8Z,11Z,14Z,17Z)); TG(20:2n6/20:4(5Z,8Z,11Z,14Z)/22:5(7Z,10Z,13Z,16Z,19Z)); TG(20:2n6/20:4(5Z,8Z,11Z,14Z)/22:6(4Z,7Z,10Z,13Z,16Z,19Z)); TG(20:2n6/20:4(5Z,8Z,11Z,14Z)/O-18:0); TG(20:2n6/22:2(13Z,16Z)/20:2n6); TG(20:2n6/22:2(13Z,16Z)/20:3n6); TG(20:2n6/22:2(13Z,16Z)/20:4(5Z,8Z,11Z,14Z)); TG(20:2n6/22:2(13Z,16Z)/22:2(13Z,16Z)); TG(20:2n6/22:2(13Z,16Z)/22:4(7Z,10Z,13Z,16Z)); TG(20:2n6/22:2(13Z,16Z)/22:5(4Z,7Z,10Z,13Z,16Z)); TG(20:2n6/22:2(13Z,16Z)/18:3(9Z,12Z,15Z)); TG(20:2n6/22:2(13Z,16Z)/18:4(6Z,9Z,12Z,15Z)); TG(20:2n6/22:2(13Z,16Z)/20:4(8Z,11Z,14Z,17Z)); TG(20:2n6/22:2(13Z,16Z)/20:5(5Z,8Z,11Z,14Z,17Z)); TG(20:2n6/22:2(13Z,16Z)/22:5(7Z,10Z,13Z,16Z,19Z)); TG(20:2n6/22:2(13Z,16Z)/22:6(4Z,7Z,10Z,13Z,16Z,19Z)); TG(20:2n6/22:2(13Z,16Z)/O-18:0); TG(20:2n6/22:4(7Z,10Z,13Z,16Z)/20:2n6); TG(20:2n6/22:4(7Z,10Z,13Z,16Z)/20:3n6); TG(20:2n6/22:4(7Z,10Z,13Z,16Z)/20:4(5Z,8Z,11Z,14Z)); TG(20:2n6/22:4(7Z,10Z,13Z,16Z)/22:2(13Z,16Z)); TG(20:2n6/22:4(7Z,10Z,13Z,16Z)/22:4(7Z,10Z,13Z,16Z)); TG(20:2n6/22:4(7Z,10Z,13Z,16Z)/22:5(4Z,7Z,10Z,13Z,16Z)); TG(20:2n6/22:4(7Z,10Z,13Z,16Z)/18:3(9Z,12Z,15Z)); TG(20:2n6/22:4(7Z,10Z,13Z,16Z)/18:4(6Z,9Z,12Z,15Z)); TG(20:2n6/22:4(7Z,10Z,13Z,16Z)/20:4(8Z,11Z,14Z,17Z)); TG(20:2n6/22:4(7Z,10Z,13Z,16Z)/20:5(5Z,8Z,11Z,14Z,17Z)); TG(20:2n6/22:4(7Z,10Z,13Z,16Z)/22:5(7Z,10Z,13Z,16Z,19Z)); TG(20:2n6/22:4(7Z,10Z,13Z,16Z)/22:6(4Z,7Z,10Z,13Z,16Z,19Z)); TG(20:2n6/22:4(7Z,10Z,13Z,16Z)/O-18:0); TG(20:2n6/22:5(4Z,7Z,10Z,13Z,16Z)/20:2n6); TG(20:2n6/22:5(4Z,7Z,10Z,13Z,16Z)/20:3n6); TG(20:2n6/22:5(4Z,7Z,10Z,13Z,16Z)/20:4(5Z,8Z,11Z,14Z)); TG(20:2n6/22:5(4Z,7Z,10Z,13Z,16Z)/22:2(13Z,16Z)); TG(20:2n6/22:5(4Z,7Z,10Z,13Z,16Z)/22:4(7Z,10Z,13Z,16Z)); TG(20:2n6/22:5(4Z,7Z,10Z,13Z,16Z)/22:5(4Z,7Z,10Z,13Z,16Z)); TG(20:2n6/22:5(4Z,7Z,10Z,13Z,16Z)/18:3(9Z,12Z,15Z)); TG(20:2n6/22:5(4Z,7Z,10Z,13Z,16Z)/18:4(6Z,9Z,12Z,15Z)); TG(20:2n6/22:5(4Z,7Z,10Z,13Z,16Z)/20:4(8Z,11Z,14Z,17Z)); TG(20:2n6/22:5(4Z,7Z,10Z,13Z,16Z)/20:5(5Z,8Z,11Z,14Z,17Z)); TG(20:2n6/22:5(4Z,7Z,10Z,13Z,16Z)/22:5(7Z,10Z,13Z,16Z,19Z)); TG(20:2n6/22:5(4Z,7Z,10Z,13Z,16Z)/22:6(4Z,7Z,10Z,13Z,16Z,19Z)); TG(20:2n6/22:5(4Z,7Z,10Z,13Z,16Z)/O-18:0); TG(20:2n6/18:3(9Z,12Z,15Z)/20:2n6); TG(20:2n6/18:3(9Z,12Z,15Z)/20:3n6); TG(20:2n6/18:3(9Z,12Z,15Z)/20:4(5Z,8Z,11Z,14Z)); TG(20:2n6/18:3(9Z,12Z,15Z)/22:2(13Z,16Z)); TG(20:2n6/18:3(9Z,12Z,15Z)/22:4(7Z,10Z,13Z,16Z)); TG(20:2n6/18:3(9Z,12Z,15Z)/22:5(4Z,7Z,10Z,13Z,16Z)); TG(20:2n6/18:3(9Z,12Z,15Z)/18:3(9Z,12Z,15Z)); TG(20:2n6/18:3(9Z,12Z,15Z)/18:4(6Z,9Z,12Z,15Z)); TG(20:2n6/18:3(9Z,12Z,15Z)/20:4(8Z,11Z,14Z,17Z)); TG(20:2n6/18:3(9Z,12Z,15Z)/20:5(5Z,8Z,11Z,14Z,17Z)); TG(20:2n6/18:3(9Z,12Z,15Z)/22:5(7Z,10Z,13Z,16Z,19Z)); TG(20:2n6/18:3(9Z,12Z,15Z)/22:6(4Z,7Z,10Z,13Z,16Z,19Z)); TG(20:2n6/18:3(9Z,12Z,15Z)/O-18:0); TG(20:2n6/18:4(6Z,9Z,12Z,15Z)/20:2n6); TG(20:2n6/18:4(6Z,9Z,12Z,15Z)/20:3n6); TG(20:2n6/18:4(6Z,9Z,12Z,15Z)/20:4(5Z,8Z,11Z,14Z)); TG(20:2n6/18:4(6Z,9Z,12Z,15Z)/22:2(13Z,16Z)); TG(20:2n6/18:4(6Z,9Z,12Z,15Z)/22:4(7Z,10Z,13Z,16Z)); TG(20:2n6/18:4(6Z,9Z,12Z,15Z)/22:5(4Z,7Z,10Z,13Z,16Z)); TG(20:2n6/18:4(6Z,9Z,12Z,15Z)/18:3(9Z,12Z,15Z)); TG(20:2n6/18:4(6Z,9Z,12Z,15Z)/18:4(6Z,9Z,12Z,15Z)); TG(20:2n6/18:4(6Z,9Z,12Z,15Z)/20:4(8Z,11Z,14Z,17Z)); TG(20:2n6/18:4(6Z,9Z,12Z,15Z)/20:5(5Z,8Z,11Z,14Z,17Z)); TG(20:2n6/18:4(6Z,9Z,12Z,15Z)/22:5(7Z,10Z,13Z,16Z,19Z)); TG(20:2n6/18:4(6Z,9Z,12Z,15Z)/22:6(4Z,7Z,10Z,13Z,16Z,19Z)); TG(20:2n6/18:4(6Z,9Z,12Z,15Z)/O-18:0); TG(20:2n6/20:4(8Z,11Z,14Z,17Z)/20:2n6); TG(20:2n6/20:4(8Z,11Z,14Z,17Z)/20:3n6); TG(20:2n6/20:4(8Z,11Z,14Z,17Z)/20:4(5Z,8Z,11Z,14Z)); TG(20:2n6/20:4(8Z,11Z,14Z,17Z)/22:2(13Z,16Z)); TG(20:2n6/20:4(8Z,11Z,14Z,17Z)/22:4(7Z,10Z,13Z,16Z)); TG(20:2n6/20:4(8Z,11Z,14Z,17Z)/22:5(4Z,7Z,10Z,13Z,16Z)); TG(20:2n6/20:4(8Z,11Z,14Z,17Z)/18:3(9Z,12Z,15Z)); TG(20:2n6/20:4(8Z,11Z,14Z,17Z)/18:4(6Z,9Z,12Z,15Z)); TG(20:2n6/20:4(8Z,11Z,14Z,17Z)/20:4(8Z,11Z,14Z,17Z)); TG(20:2n6/20:4(8Z,11Z,14Z,17Z)/20:5(5Z,8Z,11Z,14Z,17Z)); TG(20:2n6/20:4(8Z,11Z,14Z,17Z)/22:5(7Z,10Z,13Z,16Z,19Z)); TG(20:2n6/20:4(8Z,11Z,14Z,17Z)/22:6(4Z,7Z,10Z,13Z,16Z,19Z)); TG(20:2n6/20:4(8Z,11Z,14Z,17Z)/O-18:0); TG(20:2n6/20:5(5Z,8Z,11Z,14Z,17Z)/20:2n6); TG(20:2n6/20:5(5Z,8Z,11Z,14Z,17Z)/20:3n6); TG(20:2n6/20:5(5Z,8Z,11Z,14Z,17Z)/20:4(5Z,8Z,11Z,14Z)); TG(20:2n6/20:5(5Z,8Z,11Z,14Z,17Z)/22:2(13Z,16Z)); TG(20:2n6/20:5(5Z,8Z,11Z,14Z,17Z)/22:4(7Z,10Z,13Z,16Z)); TG(20:2n6/20:5(5Z,8Z,11Z,14Z,17Z)/22:5(4Z,7Z,10Z,13Z,16Z)); TG(20:2n6/20:5(5Z,8Z,11Z,14Z,17Z)/18:3(9Z,12Z,15Z)); TG(20:2n6/20:5(5Z,8Z,11Z,14Z,17Z)/18:4(6Z,9Z,12Z,15Z)); TG(20:2n6/20:5(5Z,8Z,11Z,14Z,17Z)/20:4(8Z,11Z,14Z,17Z)); TG(20:2n6/20:5(5Z,8Z,11Z,14Z,17Z)/20:5(5Z,8Z,11Z,14Z,17Z)); TG(20:2n6/20:5(5Z,8Z,11Z,14Z,17Z)/22:5(7Z,10Z,13Z,16Z,19Z)); TG(20:2n6/20:5(5Z,8Z,11Z,14Z,17Z)/22:6(4Z,7Z,10Z,13Z,16Z,19Z)); TG(20:2n6/20:5(5Z,8Z,11Z,14Z,17Z)/O-18:0); TG(20:2n6/22:5(7Z,10Z,13Z,16Z,19Z)/20:2n6); TG(20:2n6/22:5(7Z,10Z,13Z,16Z,19Z)/20:3n6); TG(20:2n6/22:5(7Z,10Z,13Z,16Z,19Z)/20:4(5Z,8Z,11Z,14Z)); TG(20:2n6/22:5(7Z,10Z,13Z,16Z,19Z)/22:2(13Z,16Z)); TG(20:2n6/22:5(7Z,10Z,13Z,16Z,19Z)/22:4(7Z,10Z,13Z,16Z)); TG(20:2n6/22:5(7Z,10Z,13Z,16Z,19Z)/22:5(4Z,7Z,10Z,13Z,16Z)); TG(20:2n6/22:5(7Z,10Z,13Z,16Z,19Z)/18:3(9Z,12Z,15Z)); TG(20:2n6/22:5(7Z,10Z,13Z,16Z,19Z)/18:4(6Z,9Z,12Z,15Z)); TG(20:2n6/22:5(7Z,10Z,13Z,16Z,19Z)/20:4(8Z,11Z,14Z,17Z)); TG(20:2n6/22:5(7Z,10Z,13Z,16Z,19Z)/20:5(5Z,8Z,11Z,14Z,17Z)); TG(20:2n6/22:5(7Z,10Z,13Z,16Z,19Z)/22:5(7Z,10Z,13Z,16Z,19Z)); TG(20:2n6/22:5(7Z,10Z,13Z,16Z,19Z)/22:6(4Z,7Z,10Z,13Z,16Z,19Z)); TG(20:2n6/22:5(7Z,10Z,13Z,16Z,19Z)/O-18:0); TG(20:2n6/22:6(4Z,7Z,10Z,13Z,16Z,19Z)/20:2n6); TG(20:2n6/22:6(4Z,7Z,10Z,13Z,16Z,19Z)/20:3n6); TG(20:2n6/22:6(4Z,7Z,10Z,13Z,16Z,19Z)/20:4(5Z,8Z,11Z,14Z)); TG(20:2n6/22:6(4Z,7Z,10Z,13Z,16Z,19Z)/22:2(13Z,16Z)); TG(20:2n6/22:6(4Z,7Z,10Z,13Z,16Z,19Z)/22:4(7Z,10Z,13Z,16Z)); TG(20:2n6/22:6(4Z,7Z,10Z,13Z,16Z,19Z)/22:5(4Z,7Z,10Z,13Z,16Z)); TG(20:2n6/22:6(4Z,7Z,10Z,13Z,16Z,19Z)/18:3(9Z,12Z,15Z)); TG(20:2n6/22:6(4Z,7Z,10Z,13Z,16Z,19Z)/18:4(6Z,9Z,12Z,15Z)); TG(20:2n6/22:6(4Z,7Z,10Z,13Z,16Z,19Z)/20:4(8Z,11Z,14Z,17Z)); TG(20:2n6/22:6(4Z,7Z,10Z,13Z,16Z,19Z)/20:5(5Z,8Z,11Z,14Z,17Z)); TG(20:2n6/22:6(4Z,7Z,10Z,13Z,16Z,19Z)/22:5(7Z,10Z,13Z,16Z,19Z)); TG(20:2n6/22:6(4Z,7Z,10Z,13Z,16Z,19Z)/22:6(4Z,7Z,10Z,13Z,16Z,19Z)); TG(20:2n6/22:6(4Z,7Z,10Z,13Z,16Z,19Z)/O-18:0); TG(20:2n6/O-18:0/20:2n6); TG(20:2n6/O-18:0/20:3n6); TG(20:2n6/O-18:0/20:4(5Z,8Z,11Z,14Z)); TG(20:2n6/O-18:0/22:2(13Z,16Z)); TG(20:2n6/O-18:0/22:4(7Z,10Z,13Z,16Z)); TG(20:2n6/O-18:0/22:5(4Z,7Z,10Z,13Z,16Z)); TG(20:2n6/O-18:0/18:3(9Z,12Z,15Z)); TG(20:2n6/O-18:0/18:4(6Z,9Z,12Z,15Z)); TG(20:2n6/O-18:0/20:4(8Z,11Z,14Z,17Z)); TG(20:2n6/O-18:0/20:5(5Z,8Z,11Z,14Z,17Z)); TG(20:2n6/O-18:0/22:5(7Z,10Z,13Z,16Z,19Z)); TG(20:2n6/O-18:0/22:6(4Z,7Z,10Z,13Z,16Z,19Z)); TG(20:3n6/14:0/20:3n6); TG(20:3n6/14:0/20:4(5Z,8Z,11Z,14Z)); TG(20:3n6/14:0/22:2(13Z,16Z)); TG(20:3n6/14:0/22:4(7Z,10Z,13Z,16Z)); TG(20:3n6/14:0/22:5(4Z,7Z,10Z,13Z,16Z)); TG(20:3n6/14:0/18:3(9Z,12Z,15Z)); TG(20:3n6/14:0/18:4(6Z,9Z,12Z,15Z)); TG(20:3n6/14:0/20:4(8Z,11Z,14Z,17Z)); TG(20:3n6/14:0/20:5(5Z,8Z,11Z,14Z,17Z)); TG(20:3n6/14:0/22:5(7Z,10Z,13Z,16Z,19Z)); TG(20:3n6/14:0/22:6(4Z,7Z,10Z,13Z,16Z,19Z)); TG(20:3n6/14:0/O-18:0); TG(20:3n6/15:0/20:3n6); TG(20:3n6/15:0/20:4(5Z,8Z,11Z,14Z)); TG(20:3n6/15:0/22:2(13Z,16Z)); TG(20:3n6/15:0/22:4(7Z,10Z,13Z,16Z)); TG(20:3n6/15:0/22:5(4Z,7Z,10Z,13Z,16Z)); TG(20:3n6/15:0/18:3(9Z,12Z,15Z)); TG(20:3n6/15:0/18:4(6Z,9Z,12Z,15Z)); TG(20:3n6/15:0/20:4(8Z,11Z,14Z,17Z)); TG(20:3n6/15:0/20:5(5Z,8Z,11Z,14Z,17Z)); TG(20:3n6/15:0/22:5(7Z,10Z,13Z,16Z,19Z)); TG(20:3n6/15:0/22:6(4Z,7Z,10Z,13Z,16Z,19Z)); TG(20:3n6/15:0/O-18:0); TG(20:3n6/16:0/20:3n6); TG(20:3n6/16:0/20:4(5Z,8Z,11Z,14Z)); TG(20:3n6/16:0/22:2(13Z,16Z)); TG(20:3n6/16:0/22:4(7Z,10Z,13Z,16Z)); TG(20:3n6/16:0/22:5(4Z,7Z,10Z,13Z,16Z)); TG(20:3n6/16:0/18:3(9Z,12Z,15Z)); TG(20:3n6/16:0/18:4(6Z,9Z,12Z,15Z)); TG(20:3n6/16:0/20:4(8Z,11Z,14Z,17Z)); TG(20:3n6/16:0/20:5(5Z,8Z,11Z,14Z,17Z)); TG(20:3n6/16:0/22:5(7Z,10Z,13Z,16Z,19Z)); TG(20:3n6/16:0/22:6(4Z,7Z,10Z,13Z,16Z,19Z)); TG(20:3n6/16:0/O-18:0); TG(20:3n6/18:0/20:3n6); TG(20:3n6/18:0/20:4(5Z,8Z,11Z,14Z)); TG(20:3n6/18:0/22:2(13Z,16Z)); TG(20:3n6/18:0/22:4(7Z,10Z,13Z,16Z)); TG(20:3n6/18:0/22:5(4Z,7Z,10Z,13Z,16Z)); TG(20:3n6/18:0/18:3(9Z,12Z,15Z)); TG(20:3n6/18:0/18:4(6Z,9Z,12Z,15Z)); TG(20:3n6/18:0/20:4(8Z,11Z,14Z,17Z)); TG(20:3n6/18:0/20:5(5Z,8Z,11Z,14Z,17Z)); TG(20:3n6/18:0/22:5(7Z,10Z,13Z,16Z,19Z)); TG(20:3n6/18:0/22:6(4Z,7Z,10Z,13Z,16Z,19Z)); TG(20:3n6/18:0/O-18:0); TG(20:3n6/20:0/20:3n6); TG(20:3n6/20:0/20:4(5Z,8Z,11Z,14Z)); TG(20:3n6/20:0/22:2(13Z,16Z)); TG(20:3n6/20:0/22:4(7Z,10Z,13Z,16Z)); TG(20:3n6/20:0/22:5(4Z,7Z,10Z,13Z,16Z)); TG(20:3n6/20:0/18:3(9Z,12Z,15Z)); TG(20:3n6/20:0/18:4(6Z,9Z,12Z,15Z)); TG(20:3n6/20:0/20:4(8Z,11Z,14Z,17Z)); TG(20:3n6/20:0/20:5(5Z,8Z,11Z,14Z,17Z)); TG(20:3n6/20:0/22:5(7Z,10Z,13Z,16Z,19Z)); TG(20:3n6/20:0/22:6(4Z,7Z,10Z,13Z,16Z,19Z)); TG(20:3n6/20:0/O-18:0); TG(20:3n6/22:0/20:3n6); TG(20:3n6/22:0/20:4(5Z,8Z,11Z,14Z)); TG(20:3n6/22:0/22:2(13Z,16Z)); TG(20:3n6/22:0/22:4(7Z,10Z,13Z,16Z)); TG(20:3n6/22:0/22:5(4Z,7Z,10Z,13Z,16Z)); TG(20:3n6/22:0/18:3(9Z,12Z,15Z)); TG(20:3n6/22:0/18:4(6Z,9Z,12Z,15Z)); TG(20:3n6/22:0/20:4(8Z,11Z,14Z,17Z)); TG(20:3n6/22:0/20:5(5Z,8Z,11Z,14Z,17Z))